One subsystem of Recon2.2_FBC_gene_names_fixed (PhysiCelldFBA/dfba_sbml_models), a genome-scale metabolic model of an organism or community that the file does not name: 78 reactions and 12 genes.
The model file names no subsystems; reactions are grouped by the subsystem or pathway that their identifiers have in BiGG, VMH, KEGG or MetaCyc, so a group may be only a fragment of its pathway.

1. acgagbside hs intracellular transport
   alpha GalNAc globoside [cytoplasm] <=> alpha GalNAc globoside [Golgi apparatus]

2. blood group intracellular transport
   alpha-GalNAc-(1->3)-[alpha-Fuc-(1->2)]-beta-Gal-(1->3)-alpha-GalNAc-(1->3)-[alpha-Fuc-(1->2)]-beta-Gal-(1->4)-beta-GlcNAc-(1->3)-beta-Gal-(1->4)-beta-Glc-(1->1')-Cer [Golgi apparatus] <=> alpha-GalNAc-(1->3)-[alpha-Fuc-(1->2)]-beta-Gal-(1->3)-alpha-GalNAc-(1->3)-[alpha-Fuc-(1->2)]-beta-Gal-(1->4)-beta-GlcNAc-(1->3)-beta-Gal-(1->4)-beta-Glc-(1->1')-Cer [cytoplasm]

3. blood group intracellular transport
   Type IIIAb [Golgi apparatus] <=> Type IIIAb [cytoplasm]

4. N-acetyl-galactosamine intracellular transport
   N-acetyl-D-galactosamine [Golgi apparatus] <=> N-acetyl-D-galactosamine [cytoplasm]

5. acgbgbside hs intracellular transport
   beta GalNAc globoside [cytoplasm] <=> beta GalNAc globoside [Golgi apparatus]

6. acn13acngalgbside hs intracellular transport
   sialyl (1,3) sialyl (2,6) galactosylgloboside [cytoplasm] <=> sialyl (1,3) sialyl (2,6) galactosylgloboside [Golgi apparatus]

7. acn23acngalgbside intracellular transport
   sialyl (2,3) sialyl (2,6) galactosylgloboside [cytoplasm] <=> sialyl (2,3) sialyl (2,6) galactosylgloboside [Golgi apparatus]

8. blood group intracellular transport
   3,8-LD1 [Golgi apparatus] <=> 3,8-LD1 [cytoplasm]

9. acnacngalgbside hs intracellular transport
   disialyl galactosylgloboside [cytoplasm] <=> disialyl galactosylgloboside [Golgi apparatus]

10. blood group intracellular transport
   VI3NeuAc-nLc6Cer [Golgi apparatus] <=> VI3NeuAc-nLc6Cer [cytoplasm]

11. acetate transport, Golgi apparatus
   acetate [cytoplasm] <=> acetate [Golgi apparatus]

12. ceramide transport protein
   N-acylsphingosine [cytoplasm] <=> N-acylsphingosine [Golgi apparatus]
   Genes: HGNC_2205

13. ceramide transport protein
   D-glucosyl-N-acylsphingosine [cytoplasm] <=> D-glucosyl-N-acylsphingosine [Golgi apparatus]
   Genes: HGNC_2205

14. choline phosphate intracellular transport
   choline phosphate(1-) [cytoplasm] <=> choline phosphate(1-) [Golgi apparatus]

15. choline intracellular transport
   choline [Golgi apparatus] <=> choline [cytoplasm]

16. cholesterol efflux (ATP depedent), golgi
   ATP(4-) [cytoplasm] + cholesterol [Golgi apparatus] + water [cytoplasm] => ADP(3-) [cytoplasm] + cholesterol [cytoplasm] + proton [cytoplasm] + hydrogenphosphate [cytoplasm]
   Genes: HGNC_29

17. CMP-Sia Golgi transport via CMP antiport
   CMP(2-) [Golgi apparatus] + CMP-N-acetyl-beta-neuraminate(2-) [cytoplasm] <=> CMP(2-) [cytoplasm] + CMP-N-acetyl-beta-neuraminate(2-) [Golgi apparatus]
   Genes: HGNC_11021

18. CO2 Golgi transport
   carbon dioxide [cytoplasm] <=> carbon dioxide [Golgi apparatus]

19. CoA transport in Golgi via diffusion
   coenzyme A(4-) [cytoplasm] <=> coenzyme A(4-) [Golgi apparatus]

20. digalsgalside hs intracellular transport
   Digalactosylceramidesulfate [cytoplasm] <=> Digalactosylceramidesulfate [Golgi apparatus]

21. digalside hs intracellular transport
   Digalactosylceramide [cytoplasm] <=> Digalactosylceramide [Golgi apparatus]

22. F1alpha transport (from golgi to lysosome)
   F1alpha [Golgi apparatus] <=> F1alpha [lysosome]

23. blood group intracellular transport
   III3Fuc-nLc6Cer [Golgi apparatus] <=> III3Fuc-nLc6Cer [cytoplasm]

24. blood group intracellular transport
   Lea glycolipid [Golgi apparatus] <=> Lea glycolipid [cytoplasm]

25. blood group intracellular transport
   alpha-D-GalNAc-(1->3)-[alpha-L-Fuc-(1->2)]-beta-D-Gal-(1->3)-[alpha-L-Fuc-(1->4)]-beta-D-GlcNAc-(1->3)-beta-D-Gal-(1->4)-beta-D-Glc-(1->1')-Cer [Golgi apparatus] <=> alpha-D-GalNAc-(1->3)-[alpha-L-Fuc-(1->2)]-beta-D-Gal-(1->3)-[alpha-L-Fuc-(1->4)]-beta-D-GlcNAc-(1->3)-beta-D-Gal-(1->4)-beta-D-Glc-(1->1')-Cer [cytoplasm]

26. blood group intracellular transport
   alpha-Neu5Ac-(2->3)-beta-D-Gal (1->4)-[alpha-L-Fuc-(1->3)]-beta-D-GlcNAc-(1->3)-beta-D-Gal-(1->4)-beta-D-Glc-(1<->1')-Cer [Golgi apparatus] <=> alpha-Neu5Ac-(2->3)-beta-D-Gal (1->4)-[alpha-L-Fuc-(1->3)]-beta-D-GlcNAc-(1->3)-beta-D-Gal-(1->4)-beta-D-Glc-(1<->1')-Cer [cytoplasm]

27. blood group intracellular transport
   IV3-a-Neu5Ac,III4-a-Fuc-Lc4Cer [Golgi apparatus] <=> IV3-a-Neu5Ac,III4-a-Fuc-Lc4Cer [cytoplasm]

28. blood group intracellular transport
   alpha-L-Fuc-(1->2)-beta-D-Gal-(1->4)-[alpha-L-Fuc-(1->3)]-beta-D-GlcNAc-(1->3)-beta-D-Gal-(1->4)-beta-D-Glc-(1->1')-Cer [Golgi apparatus] <=> alpha-L-Fuc-(1->2)-beta-D-Gal-(1->4)-[alpha-L-Fuc-(1->3)]-beta-D-GlcNAc-(1->3)-beta-D-Gal-(1->4)-beta-D-Glc-(1->1')-Cer [cytoplasm]

29. blood group intracellular transport
   V3Fuc,III3Fuc-nLc6Cer [Golgi apparatus] <=> V3Fuc,III3Fuc-nLc6Cer [cytoplasm]

30. blood group intracellular transport
   (Gal)4 (Glc)1 (GlcNAc)3 (LFuc)3 (Cer)1 [Golgi apparatus] <=> (Gal)4 (Glc)1 (GlcNAc)3 (LFuc)3 (Cer)1 [cytoplasm]

31. blood group intracellular transport
   (Gal)3 (Glc)1 (GlcNAc)2 (LFuc)3 (Cer)1 [Golgi apparatus] <=> (Gal)3 (Glc)1 (GlcNAc)2 (LFuc)3 (Cer)1 [cytoplasm]

32. blood group intracellular transport
   Leb glycolipid [Golgi apparatus] <=> Leb glycolipid [cytoplasm]

33. blood group intracellular transport
   Lacto-N-fucopentaosyl III ceramide [Golgi apparatus] <=> Lacto-N-fucopentaosyl III ceramide [cytoplasm]

34. blood group intracellular transport
   (Gal)3 (Glc)1 (GlcNAc)1 (LFuc)2 (Cer)1 [Golgi apparatus] <=> (Gal)3 (Glc)1 (GlcNAc)1 (LFuc)2 (Cer)1 [cytoplasm]

35. fucgalgbside hs intracellular transport
   fucosyl galactosylgloboside [cytoplasm] <=> fucosyl galactosylgloboside [Golgi apparatus]

36. galacglcgalgbside hs intracellular transport
   Gal-GlcNAc-Gal globoside [cytoplasm] <=> Gal-GlcNAc-Gal globoside [Golgi apparatus]

37. blood group intracellular transport
   (Gal)3 (Glc)1 (GlcNAc)1 (LFuc)1 (Cer)1 [Golgi apparatus] <=> (Gal)3 (Glc)1 (GlcNAc)1 (LFuc)1 (Cer)1 [cytoplasm]

38. blood group intracellular transport
   (Gal)4 (Glc)1 (GlcNAc)2 (LFuc)1 (Cer)1 [Golgi apparatus] <=> (Gal)4 (Glc)1 (GlcNAc)2 (LFuc)1 (Cer)1 [cytoplasm]

39. blood group intracellular transport
   alpha-D-Gal-(1->3)-beta-D-Gal-(1->4)-[alpha-L-Fuc-(1->3)]-beta-D-GlcNAc-(1->3)-[alpha-D-Gal-(1->3)-beta-D-Gal-(1->4)-[alpha-L-Fuc-(1->3)]-beta-D-GlcNAc-(1->6)]-beta-D-Gal-(1->4)-beta-D-GlcNAc-(1->3)-beta-D-Gal-(1->4)-beta-D-Glc-(1<->1')-Cer [Golgi apparatus] <=> alpha-D-Gal-(1->3)-beta-D-Gal-(1->4)-[alpha-L-Fuc-(1->3)]-beta-D-GlcNAc-(1->3)-[alpha-D-Gal-(1->3)-beta-D-Gal-(1->4)-[alpha-L-Fuc-(1->3)]-beta-D-GlcNAc-(1->6)]-beta-D-Gal-(1->4)-beta-D-GlcNAc-(1->3)-beta-D-Gal-(1->4)-beta-D-Glc-(1<->1')-Cer [cytoplasm]

40. galgalgalthcrm hs intracellular transport
   Gal-Gal-Gal-Gal-Gal-Glc-Cer [cytoplasm] <=> Gal-Gal-Gal-Gal-Gal-Glc-Cer [Golgi apparatus]

41. galgluside hs intracellular transport
   beta-D-galactosyl-(1->4)-beta-D-glucosyl-(1<->1)-N-acylsphingosine [cytoplasm] <=> beta-D-galactosyl-(1->4)-beta-D-glucosyl-(1<->1)-N-acylsphingosine [Golgi apparatus]

42. galactocerebroside intracellular transport
   N-acyl-beta-D-galactosylsphingosine [cytoplasm] <=> N-acyl-beta-D-galactosylsphingosine [Golgi apparatus]

43. gd1b2 hs intracellular transport
   GD1beta [cytoplasm] <=> GD1beta [Golgi apparatus]

44. gd1c hs  intracellular transport
   GD1c [cytoplasm] <=> GD1c [Golgi apparatus]

45. GDP intracellular transport
   GDP(3-) [cytoplasm] <=> GDP(3-) [Golgi apparatus]

46. glucose transport, Golgi apparatus
   D-glucopyranose [cytoplasm] <=> D-glucopyranose [Golgi apparatus]
   Genes: HGNC_11005

47. gp1calpha hs intracellular transport
   GP1c alpha [cytoplasm] <=> GP1c alpha [Golgi apparatus]

48. gp1c hs intracellular transport
   GP1c [cytoplasm] <=> GP1c [Golgi apparatus]

49. gq1balpha hs intracellular transport
   GQ1balpha [cytoplasm] <=> GQ1balpha [Golgi apparatus]

50. gq1b hs intracellular transport
   GQ1b [cytoplasm] <=> GQ1b [Golgi apparatus]

51. gt1a hs intracellular transport
   alpha-Neu5Ac-(2->8)-alpha-Neu5Ac-(2->3)-beta-Gal-(1->3)-beta-GalNAc-(1->4)-[alpha-Neu5Ac-(2->3)]-beta-Gal-(1->4)-beta-Glc-(1<->1')-Cer [cytoplasm] <=> alpha-Neu5Ac-(2->8)-alpha-Neu5Ac-(2->3)-beta-Gal-(1->3)-beta-GalNAc-(1->4)-[alpha-Neu5Ac-(2->3)]-beta-Gal-(1->4)-beta-Glc-(1<->1')-Cer [Golgi apparatus]

52. H2O transport, Golgi apparatus
   water [cytoplasm] <=> water [Golgi apparatus]

53. proton diffusion (Golgi)
   proton [Golgi apparatus] <=> proton [cytoplasm]

54. potassium transport  via proton antiport
   proton [Golgi apparatus] + potassium(1+) [cytoplasm] <=> proton [cytoplasm] + potassium(1+) [Golgi apparatus]
   Genes: HGNC_17123 or HGNC_20728

55. mannose efflux from Golgi apparatus
   D-mannose [Golgi apparatus] => D-mannose [cytoplasm]

56. sodium proton antiporter (H:NA is 1:1)
   proton [Golgi apparatus] + sodium(1+) [cytoplasm] <=> proton [cytoplasm] + sodium(1+) [Golgi apparatus]
   Genes: HGNC_17123 or HGNC_20728

57. oagd3 hs intracellular transport
   9-O-Acetylated GD3 [cytoplasm] <=> 9-O-Acetylated GD3 [Golgi apparatus]

58. oagt3 hs intracellular transport
   9-O-Acetylated GT3 [cytoplasm] <=> 9-O-Acetylated GT3 [Golgi apparatus]

59. phosphatidate scramblase
   phosphatidate(2-) [cytoplasm] <=> phosphatidate(2-) [Golgi apparatus]

60. 3-Phosphoadenylyl sufate Golgi transport
   3'-phosphonato-5'-adenylyl sulfate(4-) [cytoplasm] <=> 3'-phosphonato-5'-adenylyl sulfate(4-) [Golgi apparatus]
   Genes: HGNC_16872

61. adenosine 3,5-bisphosphate Golgi transport
   adenosine 3',5'-bismonophosphate(4-) [Golgi apparatus] => adenosine 3',5'-bismonophosphate(4-) [cytoplasm]

62. phosphatidylcholine scramblase
   phosphatidylcholine [cytoplasm] <=> phosphatidylcholine [Golgi apparatus]

63. phosphatidylethanolamine scramblase
   phosphatidylethanolamine [cytoplasm] <=> phosphatidylethanolamine [Golgi apparatus]

64. phosphate transport, Golgi apparatus
   hydrogenphosphate [Golgi apparatus] => hydrogenphosphate [cytoplasm]

65. phosphatidylserine scramblase
   phosphatidyl-L-serine(1-) [cytoplasm] <=> phosphatidyl-L-serine(1-) [Golgi apparatus]

66. Ser/Thr transport (from golgi to lysosome)
   protein-linked serine or threonine residue (O-glycosylation site) [Golgi apparatus] <=> protein-linked serine or threonine residue (O-glycosylation site) [lysosome]

67. sgalside hs intracellular transport
   sulfatide galactocerebroside [cytoplasm] <=> sulfatide galactocerebroside [Golgi apparatus]

68. sphingomyelin intracellular transport
   sphingomyelin d18:1(1+) [cytoplasm] <=> sphingomyelin d18:1(1+) [Golgi apparatus]

69. UDPgalactose transport (Golgi)
   UDP-D-galactose(2-) [cytoplasm] => UDP-D-galactose(2-) [Golgi apparatus]

70. UDP-Gal Golgi transport via CMP antiport
   UDP-D-galactose(2-) [cytoplasm] + UMP(2-) [Golgi apparatus] <=> UDP-D-galactose(2-) [Golgi apparatus] + UMP(2-) [cytoplasm]
   Genes: HGNC_11022

71. UDPGlcA Golgi transport via UMP antiport
   UDP-alpha-D-glucuronate(3-) [Golgi apparatus] + UMP(2-) [cytoplasm] <=> UDP-alpha-D-glucuronate(3-) [cytoplasm] + UMP(2-) [Golgi apparatus]

72. UDP-Glc Golgi transport via CMP antiport
   UDP-D-glucose(2-) [cytoplasm] + UMP(2-) [Golgi apparatus] <=> UDP-D-glucose(2-) [Golgi apparatus] + UMP(2-) [cytoplasm]
   Genes: HGNC_11023 or HGNC_20584 or HGNC_20799

73. UDP-Xyl Golgi transport via CMP antiport
   UDP-alpha-D-xylose(2-) [cytoplasm] + UMP(2-) [Golgi apparatus] <=> UDP-alpha-D-xylose(2-) [Golgi apparatus] + UMP(2-) [cytoplasm]
   Genes: HGNC_20584

74. UDP-GalNAc Golgi transport via CMP antiport
   UDP-N-acetyl-D-galactosamine(2-) [cytoplasm] + UMP(2-) [Golgi apparatus] <=> UDP-N-acetyl-D-galactosamine(2-) [Golgi apparatus] + UMP(2-) [cytoplasm]
   Genes: HGNC_11022

75. UDP-GlcNAc Golgi transport via CMP antiport
   UDP-N-acetyl-alpha-D-glucosamine(2-) [cytoplasm] + UMP(2-) [Golgi apparatus] <=> UDP-N-acetyl-alpha-D-glucosamine(2-) [Golgi apparatus] + UMP(2-) [cytoplasm]
   Genes: HGNC_20799

76. Xyl-L-Ser (protein) transport from endoplasmic reticulum to Golgi apparatus
   Xyl-L-Ser (protein) [endoplasmic reticulum] => Xyl-L-Ser (protein) [Golgi apparatus]

77. GDPFuc Golgi transport via CMP antiport
   GDP-L-fucose(2-) [cytoplasm] + GMP(2-) [Golgi apparatus] <=> GDP-L-fucose(2-) [Golgi apparatus] + GMP(2-) [cytoplasm]
   Genes: HGNC_20197

78. GMP transport (Golgi)
   GMP(2-) [cytoplasm] <=> GMP(2-) [Golgi apparatus]

Subsystem: Transport, Golgi Apparatus